One subsystem of SRR9219816.asm1 (Gibbons-Lab/2021_microbiome_course_data), a genome-scale metabolic model of an organism or community that the file does not name: 24 reactions and 27 genes.
The model file names no subsystems; reactions are grouped by the subsystem or pathway that their identifiers have in BiGG, VMH, KEGG or MetaCyc, so a group may be only a fragment of its pathway.

- 4-(cytidine 5'-diphospho)-2-C-methyl-D-erythritol + ATP => 2-phospho-4-(cytidine 5'-diphospho)-2-C-methyl-D-erythritol + ADP + H+ in the cytosol. 4-(cytidine 5'-diphospho)-2-C-methyl-D-erythritol kinase, encoded by k141_43_44.
- ATP + Dephospho-CoA => ADP + Coenzyme A + H+ in the cytosol. Dephospho-CoA kinase, encoded by k141_16_81.
- GTP + 3 H2O => 2 5 Diamino 6 hydroxy 4 5 phosphoribosylamino pyrimidine + Formate + 2 H+ + Diphosphate in the cytosol. GTP cyclohydrolase II, encoded by k141_11_16.
- ATP + GTP => AMP + Guanosine 3'-diphosphate 5'-triphosphate + H+ in the cytosol. ATP:GTP 3'-diphosphotransferase (EC 2.7.6.5), encoded by k141_18_10 or k141_45_44. Rhea 22088, 22089; KEGG R00429; MetaNetX MNXR100457.
- 4-Amino-5-hydroxymethyl-2-methylpyrimidine + ATP => 4-Amino-2-methyl-5-phosphomethylpyrimidine + ADP + H+ in the cytosol. Hydroxymethylpyrimidine kinase (ATP), encoded by k141_35_8.
- ATP + H+ + Lipoate => Lipoyl-AMP + Diphosphate in the cytosol. Lipoate-ATP adenylate transferase, encoded by k141_24_16.
- ATP + R Mevalonate => R 5 Phosphomevalonate + ADP + H+ in the cytosol. Mevalonate kinase (atp), encoded by k141_15_87.
- L-Glutamate + O-Phospho-L-serine => N-(1-amino-1-carboxy-2-ethyl)-glutamic acid + Phosphate + H+ in the cytosol. N-(1-amino-1-carboxy-2-ethyl)-glutamic acid Synthase, encoded by k141_45_4.
- H2O + N-(1-amino-1-carboxy-2-ethyl)-glutamic acid + Nicotinamide adenine dinucleotide => 2,3-diaminopropionate + 2-Oxoglutarate + H+ + Nicotinamide adenine dinucleotide - reduced in the cytosol. DAPAS, encoded by k141_10_109.
- ATP + Nicotinamide adenine dinucleotide => ADP + Nicotinamide adenine dinucleotide phosphate + H+ in the cytosol. NAD kinase, encoded by k141_45_45.
- H2O + NMN => Phosphate + N Ribosylnicotinamide in the cytosol. Nicotinamide ribonucleotide phosphohydrolase, encoded by k141_11_67.
- Phosphate + N Ribosylnicotinamide <=> Nicotinamide + Alpha-D-Ribose 1-phosphate + H+ in the cytosol. Purine-nucleoside phosphorylase, encoded by k141_15_277.
- Nicotinate D-ribonucleoside + Phosphate <=> Nicotinate + Alpha-D-Ribose 1-phosphate + H+ in the cytosol. Nucleotide phosphatase, encoded by k141_15_277.
- ATP + Pyridoxal => ADP + Pyridoxal 5'-phosphate + H+ in the cytosol. Pyridoxal kinase, encoded by k141_35_8.
- ATP + Riboflavin C17H20N4O6 => ADP + FMN C17H19N4O9P + H+ in the cytosol. Riboflavin kinase, encoded by k141_42_72.
- ATP + FMN C17H19N4O9P + H+ => Flavin adenine dinucleotide oxidized + Diphosphate in the cytosol. FMN adenylyltransferase, encoded by k141_42_72.
- 4-(1-D-Ribitylamino)-5-aminouracil + 3,4-dihydroxy-2-butanone 4-phosphate => 6,7-Dimethyl-8-(1-D-ribityl)lumazine + 2 H2O + Phosphate in the cytosol. Riboflavin synthase, encoded by k141_11_17.
- Fe2+ + Staphyloferrin A <=> Iron bound extracellular staphyloferrin A in the extracellular space. Staphyloferrin A Mediated Iron Acquisition, encoded by k141_42_19 and k141_42_20 and k141_42_21.
- Fe2+ + Staphyloferrin B <=> Iron bound extracellular staphyloferrin B in the extracellular space. Staphyloferrin B Mediated Iron Acquisition, encoded by k141_42_19 and k141_42_20 and k141_42_21.
- 2 Superoxide anion + 2 H+ => Hydrogen peroxide + O2 in the cytosol. Superoxide dismutase, encoded by k141_24_120.
- ATP + Coenzyme A + O-Succinylbenzoate => AMP + Diphosphate + O-Succinylbenzoyl-CoA in the cytosol. O-succinylbenzoate-CoA ligase, encoded by k141_25_186.
- Hydrogen peroxide + Reduced thioredoxin => 2 H2O + Oxidized thioredoxin in the cytosol. Hydrogen peroxide reductase (thioredoxin) (EC 1.11.1.15, 1.11.1.16), encoded by k141_10_96 or k141_45_1 or (k141_10_96 and k141_45_1) or (k141_25_197 and k141_25_198) or (k141_10_96 and k141_25_197 and k141_25_198). MetaNetX MNXR104815.
- ATP + L-Cysteine + 1-deoxy-D-xylulose 5-phosphate + L-Tyrosine => 4-Hydroxy-benzyl alcohol + 4-Methyl-5-(2-phosphoethyl)-thiazole + L-Alanine + AMP + CO2 + H2O + Diphosphate + H+ in the cytosol. Thiazole phosphate synthesis, encoded by k141_18_76 or k141_46_10.
- ATP + Thiamin => AMP + Thiamine diphosphate + H+ in the cytosol. Thiamine diphosphokinase, encoded by k141_43_21.

Genes: k141_43_44, k141_10_109, k141_16_81, k141_42_72, k141_11_16, k141_18_10, k141_45_44, k141_35_8, k141_24_16, k141_15_87, k141_45_4, k141_45_45, k141_11_67, k141_15_277, k141_11_17, k141_42_19, k141_42_20, k141_42_21, k141_24_120, k141_25_186, k141_10_96, k141_45_1, k141_25_197, k141_25_198, k141_18_76, k141_46_10, k141_43_21

Subsystem: Cofactor and Prosthetic Group Metabolism